A KEGG organism pathway
Organism: Lactobacillus helveticus DPC 4571 (Prokaryotes > Bacteria > Bacilli > Lactobacillus) (part 3 of 3)
The steps and any description are KEGG's general ones. This genome's genes are matched to them by orthology.

[Further reactions]
* D-Fructose <=> D-Fructose 6-phosphate. ATP + D-Fructose <=> ADP + D-Fructose 6-phosphate (R00760, EC 2.7.1.4). Catalysed by fructokinase: lhv_0022.
* D-Fructose 1-phosphate <=> Glycerone phosphate. D-Fructose 1-phosphate <=> Glycerone phosphate + D-Glyceraldehyde (R02568, EC 4.1.2.13). Catalysed by fructose-bisphosphate aldolase, class II: lhv_1698.
* D-Fructose 1-phosphate <=> D-Fructose 1,6-bisphosphate. ATP + D-Fructose 1-phosphate <=> ADP + D-Fructose 1,6-bisphosphate (R13203, EC 2.7.1.56). Catalysed by 1-phosphofructokinase: lhv_1845.
* D-Mannose <=> D-Mannose 6-phosphate. Protein N(pi)-phospho-L-histidine + D-Mannose <=> Protein histidine + D-Mannose 6-phosphate (R02630, EC 2.7.1.191). Catalysed by mannose PTS system EIIAB component: lhv_0480; mannose PTS system EIIC component: lhv_0481; mannose PTS system EIID component: lhv_0482.
* D-Fructose <=> D-Fructose 1-phosphate. Protein N(pi)-phospho-L-histidine + D-Fructose <=> Protein histidine + D-Fructose 1-phosphate (R03232, EC 2.7.1.202). Catalysed by fructose PTS system EIIBC or EIIC component: lhv_1844.
* alpha-D-Glucose <=> beta-D-Glucose (R01602, EC 5.1.3.3). Catalysed by aldose 1-epimerase: lhv_1499.
* alpha-D-Glucose 6-phosphate <=> alpha-D-Glucose. Protein N(pi)-phospho-L-histidine + D-Glucose <=> Protein histidine + alpha-D-Glucose 6-phosphate (R02738, EC 2.7.1.199). Catalysed by sugar PTS system EIIA component: lhv_0421, lhv_0640.
* CMP <=> Cytidine. CMP + H2O <=> Cytidine + Orthophosphate (R00511, EC 3.1.3.5). Catalysed by 5'-nucleotidase: lhv_1507.
* Cytidine <=> Uridine. Cytidine + H2O <=> Uridine + Ammonia (R01878, EC 3.5.4.5). Catalysed by cytidine deaminase: lhv_1123.
* CMP <=> Cytidine. ATP + Cytidine <=> ADP + CMP (R00513, EC 2.7.1.48). Catalysed by uridine kinase: lhv_0596.
* CMP <=> Cytidine. UTP + Cytidine <=> UDP + CMP (R00516). Catalysed by uridine kinase: lhv_0596.
* CMP <=> Cytidine. GTP + Cytidine <=> GDP + CMP (R00517, EC 2.7.1.48). Catalysed by uridine kinase: lhv_0596.
* CMP <=> Cytidine. dATP + Cytidine <=> dADP + CMP (R01548). Catalysed by uridine kinase: lhv_0596.
* CMP <=> Cytidine. dGTP + Cytidine <=> dGDP + CMP (R02091). Catalysed by uridine kinase: lhv_0596.
* CMP <=> Cytidine. dCTP + Cytidine <=> dCDP + CMP (R02371). Catalysed by uridine kinase: lhv_0596.
* CMP <=> Cytidine. dUTP + Cytidine <=> dUDP + CMP (R02372). Catalysed by uridine kinase: lhv_0596.
* CDP <=> CMP. ATP + CMP <=> ADP + CDP (R00512, EC 2.7.4.25). Catalysed by CMP/dCMP kinase: lhv_1060.
* CTP <=> dCTP. dCTP + Thioredoxin disulfide + H2O <=> CTP + Thioredoxin (R02022, EC 1.17.4.2). Catalysed by ribonucleoside-triphosphate reductase (thioredoxin): lhv_0042.
* dUTP <=> UTP. dUTP + Thioredoxin disulfide + H2O <=> UTP + Thioredoxin (R02023, EC 1.17.4.2). Catalysed by ribonucleoside-triphosphate reductase (thioredoxin): lhv_0042.
* dUDP <=> dUMP. ATP + dUMP <=> ADP + dUDP (R02098, EC 2.7.4.9). Catalysed by dTMP kinase: lhv_0404.
* dUMP <=> dCMP. dCMP + H2O <=> dUMP + Ammonia (R01663, EC 3.5.4.12). Catalysed by dCMP deaminase: lhv_2211.
* dUTP <=> UTP. UTP + Formate <=> dUTP + CO2 + H2O (R11635, EC 1.1.98.6). Catalysed by ribonucleoside-triphosphate reductase (formate): lhv_0169.
* CTP <=> dCTP. CTP + Formate <=> dCTP + CO2 + H2O (R11636, EC 1.1.98.6). Catalysed by ribonucleoside-triphosphate reductase (formate): lhv_0169.
* L-Serine <=> Dehydroalanine. L-Serine <=> Dehydroalanine + H2O (R00590, EC 4.3.1.17). Catalysed by L-serine dehydratase: lhv_1460, lhv_1461.
* alpha-D-Ribose 1-phosphate <=> D-Ribose 5-phosphate (R01057, EC 5.4.2.2). Catalysed by phosphoglucomutase: lhv_0728.
* UMP <=> Uridine. UMP + H2O <=> Uridine + Orthophosphate (R00963, EC 3.1.3.5). Catalysed by 5'-nucleotidase: lhv_1507.
* UMP <=> Uracil. UMP + Diphosphate <=> Uracil + 5-Phospho-alpha-D-ribose 1-diphosphate (R00966, EC 2.4.2.9). Catalysed by uracil phosphoribosyltransferase: lhv_0805; pyrimidine operon attenuation protein / uracil phosphoribosyltransferase: lhv_0582, lhv_1447.
* UMP <=> Uridine. UTP + Uridine <=> UDP + UMP (R00967). Catalysed by uridine kinase: lhv_0596.
* UMP <=> Uridine. GTP + Uridine <=> GDP + UMP (R00968, EC 2.7.1.48). Catalysed by uridine kinase: lhv_0596.
* UMP <=> Uridine. ITP + Uridine <=> IDP + UMP (R00970). Catalysed by uridine kinase: lhv_0596.
* UMP <=> Uridine. dGTP + Uridine <=> dGDP + UMP (R01880). Catalysed by uridine kinase: lhv_0596.
* UMP <=> Uridine. dTTP + Uridine <=> dTDP + UMP (R02097). Catalysed by uridine kinase: lhv_0596.
* UMP <=> Uridine. dCTP + Uridine <=> dCDP + UMP (R02327). Catalysed by uridine kinase: lhv_0596.
* UMP <=> Uridine. dUTP + Uridine <=> dUDP + UMP (R02332). Catalysed by uridine kinase: lhv_0596.
* Thiamin diphosphate <=> Thiamin monophosphate. Thiamin diphosphate + H2O <=> Thiamin monophosphate + Orthophosphate (R00615, EC 3.6.1.-). Catalysed by ribosome biogenesis GTPase / thiamine phosphate phosphatase: lhv_1401.
* Thiamin diphosphate <=> Thiamin triphosphate. Thiamin diphosphate + ADP <=> Thiamin triphosphate + AMP (R11319, EC 2.7.4.3). Catalysed by adenylate kinase: lhv_0333.
* L-Homocysteine <=> L-Methionine. S-Methyl-L-methionine + L-Homocysteine <=> 2 L-Methionine (R11063, EC 2.1.1.10). Catalysed by homocysteine S-methyltransferase: lhv_1172.
* meso-2,6-Diaminoheptanedioate <=> UDP-N-acetylmuramoyl-L-alanyl-gamma-D-glutamyl-meso-2,6-diaminopimelate. ATP + UDP-N-acetylmuramoyl-L-alanyl-D-glutamate + meso-2,6-Diaminoheptanedioate <=> ADP + Orthophosphate + UDP-N-acetylmuramoyl-L-alanyl-gamma-D-glutamyl-meso-2,6-diaminopimelate (R02788, EC 6.3.2.13). Catalysed by UDP-N-acetylmuramoyl-L-alanyl-D-glutamate--2,6-diaminopimelate ligase: lhv_1853.
* UDP-N-acetylmuramoyl-L-alanyl-gamma-D-glutamyl-meso-2,6-diaminopimelate <=> UDP-N-acetylmuramoyl-L-alanyl-D-glutamyl-6-carboxy-L-lysyl-D-alanyl-D-alanine. ATP + UDP-N-acetylmuramoyl-L-alanyl-gamma-D-glutamyl-meso-2,6-diaminopimelate + D-Alanyl-D-alanine <=> ADP + Orthophosphate + UDP-N-acetylmuramoyl-L-alanyl-D-glutamyl-6-carboxy-L-lysyl-D-alanyl-D-alanine (R04617, EC 6.3.2.10). Catalysed by UDP-N-acetylmuramoyl-tripeptide--D-alanyl-D-alanine ligase: lhv_0282.
* UDP-N-acetylmuramoyl-L-alanyl-D-glutamyl-6-carboxy-L-lysyl-D-alanyl-D-alanine <=> Undecaprenyl-diphospho-N-acetylmuramoyl-L-alanyl-D-glutamyl-meso-2,6-diaminopimeloyl-D-alanyl-D-alanine. UDP-N-acetylmuramoyl-L-alanyl-D-glutamyl-6-carboxy-L-lysyl-D-alanyl-D-alanine + di-trans,poly-cis-Undecaprenyl phosphate <=> UMP + Undecaprenyl-diphospho-N-acetylmuramoyl-L-alanyl-D-glutamyl-meso-2,6-diaminopimeloyl-D-alanyl-D-alanine (R05630, EC 2.7.8.13). Catalysed by phospho-N-acetylmuramoyl-pentapeptide-transferase: lhv_0854.
* Undecaprenyl-diphospho-N-acetylmuramoyl-L-alanyl-D-glutamyl-meso-2,6-diaminopimeloyl-D-alanyl-D-alanine <=> Undecaprenyl-diphospho-N-acetylmuramoyl-(N-acetylglucosamine)-L-alanyl-D-glutamyl-meso-2,6-diaminopimeloyl-D-alanyl-D-alanine. Undecaprenyl-diphospho-N-acetylmuramoyl-L-alanyl-D-glutamyl-meso-2,6-diaminopimeloyl-D-alanyl-D-alanine + UDP-N-acetyl-alpha-D-glucosamine <=> Undecaprenyl-diphospho-N-acetylmuramoyl-(N-acetylglucosamine)-L-alanyl-D-glutamyl-meso-2,6-diaminopimeloyl-D-alanyl-D-alanine + UDP (R05032, EC 2.4.1.227). Catalysed by UDP-N-acetylglucosamine--N-acetylmuramyl-(pentapeptide) pyrophosphoryl-undecaprenol N-acetylglucosamine transferase: lhv_0856.
* Sucrose <=> D-Glucose + D-Fructose. Sucrose + H2O <=> D-Fructose + D-Glucose (R00801, EC 3.2.1.20). Catalysed by alpha-glucosidase: lhv_0152, lhv_2002.
* Nicotinate D-ribonucleotide <=> Nicotinate. Nicotinate D-ribonucleotide + Diphosphate + ADP + Orthophosphate <=> Nicotinate + 5-Phospho-alpha-D-ribose 1-diphosphate + ATP + H2O + H+ (R01724, EC 6.3.4.21). Catalysed by nicotinate phosphoribosyltransferase: lhv_0540, lhv_0930.
* Nicotinate D-ribonucleotide <=> Nicotinate D-ribonucleoside. Nicotinate D-ribonucleotide + H2O <=> Nicotinate D-ribonucleoside + Orthophosphate (R03346, EC 3.1.3.5). Catalysed by 5'-nucleotidase: lhv_1507.
* NAD+ <=> NADP+. ATP + NAD+ <=> ADP + NADP+ (R00104, EC 2.7.1.23). Catalysed by NAD+ kinase: lhv_0694.
* NAD+ <=> Nicotinamide. NAD+ + Histone N6-acetyl-L-lysine + H2O <=> Nicotinamide + Histone-L-lysine + O-Acetyl-ADP-ribose + H+ (R10633, EC 2.3.1.286). Catalysed by NAD-dependent protein deacetylase/lipoamidase: lhv_0128.
* NAD+ <=> Nicotinamide. NAD+ + Protein N6-acetyl-L-lysine + H2O <=> Nicotinamide + Protein lysine + O-Acetyl-ADP-ribose + H+ (R10634, EC 2.3.1.286). Catalysed by NAD-dependent protein deacetylase/lipoamidase: lhv_0128.
* dGDP <=> dGTP. dGTP + Pyruvate <=> dGDP + Phosphoenolpyruvate (R01858, EC 2.7.1.40). Catalysed by pyruvate kinase: lhv_1050.
* dGDP <=> dGMP. ATP + dGMP <=> ADP + dGDP (R02090, EC 2.7.4.8). Catalysed by guanylate kinase: lhv_1408, lhv_1817.
* dCDP <=> dCMP. ATP + dCMP <=> ADP + dCDP (R01665, EC 2.7.4.25). Catalysed by CMP/dCMP kinase: lhv_1060.
* L-Alanine <=> D-Alanine (R00401, EC 5.1.1.1). Catalysed by alanine racemase: lhv_0285.
* Pyridoxamine phosphate <=> Pyridoxamine. ATP + Pyridoxamine <=> ADP + Pyridoxamine phosphate (R02493, EC 2.7.1.35). Catalysed by pyridoxine kinase: lhv_1104.
* D-Gluconic acid <=> 6-Phospho-D-gluconate. ATP + D-Gluconic acid <=> ADP + 6-Phospho-D-gluconate (R01737, EC 2.7.1.12). Catalysed by gluconokinase: lhv_0375.
* O-Phospho-L-serine <=> L-Cysteine. O-Phospho-L-serine + Hydrogen sulfide <=> L-Cysteine + Orthophosphate (R07274, EC 2.5.1.47). Catalysed by cysteine synthase: lhv_1327, lhv_1905.
* Thymidine <=> dTMP. ATP + Thymidine <=> ADP + dTMP (R01567, EC 2.7.1.21). Catalysed by thymidine kinase: lhv_0801.
* Thymidine <=> dTMP. dTMP + H2O <=> Thymidine + Orthophosphate (R01569, EC 3.1.3.5). Catalysed by 5'-nucleotidase: lhv_1507.
* Biotin <=> Biotinyl-5'-AMP. ATP + Biotin <=> Diphosphate + Biotinyl-5'-AMP (R01074, EC 6.3.4.15). Catalysed by BirA family transcriptional regulator, biotin operon repressor / biotin---[acetyl-CoA-carboxylase] ligase: lhv_1921.
* Biotinyl-5'-AMP <=> Holo-[carboxylase]. Biotinyl-5'-AMP + Apo-[carboxylase] <=> AMP + Holo-[carboxylase] (R05145, EC 6.3.4.15). Catalysed by BirA family transcriptional regulator, biotin operon repressor / biotin---[acetyl-CoA-carboxylase] ligase: lhv_1921.
* HCO3- <=> CO2. HCO3- + H+ <=> CO2 + H2O (R10092, EC 4.2.1.1). Catalysed by carbonic anhydrase: lhv_1977.
* Starch <=> Dextrin. Starch <=> Dextrin + Maltose (R02112, EC 3.2.1.133). Catalysed by cyclomaltodextrinase / maltogenic alpha-amylase / neopullulanase: lhv_2001.
* Cyclomaltodextrin <=> Maltodextrin. Cyclomaltodextrin + H2O <=> Maltodextrin (R03122, EC 3.2.1.54). Catalysed by cyclomaltodextrinase / maltogenic alpha-amylase / neopullulanase: lhv_2001.
* Maltodextrin <=> Maltose. Maltodextrin + H2O <=> Maltose (R11262, EC 3.2.1.133). Catalysed by cyclomaltodextrinase / maltogenic alpha-amylase / neopullulanase: lhv_2001.
* Maltose <=> D-Glucose. Maltose + H2O <=> 2 D-Glucose (R00028, EC 3.2.1.20). Catalysed by alpha-glucosidase: lhv_0152, lhv_2002.
* Maltose <=> D-Glucose. Maltose + Orthophosphate <=> D-Glucose + beta-D-Glucose 1-phosphate (R01555, EC 2.4.1.8). Catalysed by maltose phosphorylase: lhv_2000.
* Tetrahydrobiopterin <=> 7,8-Dihydrobiopterin. Tetrahydrobiopterin + NADP+ <=> 7,8-Dihydrobiopterin + NADPH + H+ (R11765, EC 1.5.1.3). Catalysed by dihydrofolate reductase: lhv_0956.
* Propanoate <=> Propanoyl phosphate. ATP + Propanoate <=> ADP + Propanoyl phosphate (R01353, EC 2.7.2.1). Catalysed by acetate kinase: lhv_0497, lhv_0785, lhv_2003.
* D-Tagatose 6-phosphate <=> D-Tagatose 1,6-bisphosphate. D-Tagatose 6-phosphate + ATP <=> D-Tagatose 1,6-bisphosphate + ADP (R03236, EC 2.7.1.11). Catalysed by 6-phosphofructokinase 1: lhv_1049.
* D-Tagatose 6-phosphate <=> D-Tagatose 1,6-bisphosphate. CTP + D-Tagatose 6-phosphate <=> CDP + D-Tagatose 1,6-bisphosphate (R03237, EC 2.7.1.11). Catalysed by 6-phosphofructokinase 1: lhv_1049.
* D-Tagatose 6-phosphate <=> D-Tagatose 1,6-bisphosphate. UTP + D-Tagatose 6-phosphate <=> UDP + D-Tagatose 1,6-bisphosphate (R03238, EC 2.7.1.11). Catalysed by 6-phosphofructokinase 1: lhv_1049.
* D-Tagatose 6-phosphate <=> D-Tagatose 1,6-bisphosphate. ITP + D-Tagatose 6-phosphate <=> IDP + D-Tagatose 1,6-bisphosphate (R03239, EC 2.7.1.11). Catalysed by 6-phosphofructokinase 1: lhv_1049.
* 3'-Phosphoadenylyl sulfate <=> Adenylyl sulfate. 3'-Phosphoadenylyl sulfate + H2O <=> Adenylyl sulfate + Orthophosphate (R00508, EC 3.1.3.7). Catalysed by bifunctional oligoribonuclease and PAP phosphatase NrnA: lhv_0434.
* UDP-L-arabinose <=> UDP-L-arabinofuranose (R09009, EC 5.4.99.9). Catalysed by UDP-galactopyranose mutase: lhv_1794.
* Lactose <=> alpha-D-Glucose + D-Galactose. Lactose + H2O <=> alpha-D-Glucose + D-Galactose (R01678, EC 3.2.1.23). Catalysed by beta-galactosidase: lhv_1549, lhv_1550.
* sn-Glycerol 3-phosphate <=> Glycerone phosphate. sn-Glycerol 3-phosphate + NAD+ <=> Glycerone phosphate + NADH + H+ (R00842, EC 1.1.1.94). Catalysed by glycerol-3-phosphate dehydrogenase (NAD(P)+): lhv_0725.
* sn-Glycerol 3-phosphate <=> Glycerone phosphate. sn-Glycerol 3-phosphate + NADP+ <=> Glycerone phosphate + NADPH + H+ (R00844, EC 1.1.1.94). Catalysed by glycerol-3-phosphate dehydrogenase (NAD(P)+): lhv_0725.
* sn-Glycerol 3-phosphate <=> 1-Acyl-sn-glycerol 3-phosphate. Acyl phosphate + sn-Glycerol 3-phosphate <=> 1-Acyl-sn-glycerol 3-phosphate + Orthophosphate (R12241, EC 2.3.1.275). Catalysed by acyl phosphate:glycerol-3-phosphate acyltransferase: lhv_0205, lhv_1231.
* 1,2-Diacyl-sn-glycerol <=> Phosphatidate. ATP + 1,2-Diacyl-sn-glycerol <=> ADP + Phosphatidate (R02240, EC 2.7.1.107). Catalysed by diacylglycerol kinase (ATP): lhv_0556.
* Diglucosyldiacylglycerol <=> Glycerophosphoglycoglycerolipid. Phosphatidylglycerol + Diglucosyldiacylglycerol <=> 1,2-Diacyl-sn-glycerol + Glycerophosphoglycoglycerolipid (R05081, EC 2.7.8.20). Catalysed by lipoteichoic acid synthase: lhv_0470.
* 1,2-Diacyl-sn-glycerol <=> 1,2-Diacyl-3-alpha-D-glucosyl-sn-glycerol. UDP-glucose + 1,2-Diacyl-sn-glycerol <=> UDP + 1,2-Diacyl-3-alpha-D-glucosyl-sn-glycerol (R10850, EC 2.4.1.337). Catalysed by 1,2-diacylglycerol 3-alpha-glucosyltransferase: lhv_0467.
* alpha-Kojibiosyldiacylglycerol <=> Glycerophosphoglycoglycerolipid. Phosphatidylglycerol + alpha-Kojibiosyldiacylglycerol <=> 1,2-Diacyl-sn-glycerol + Glycerophosphoglycoglycerolipid (R10849, EC 2.7.8.20). Catalysed by lipoteichoic acid synthase: lhv_0470.
* N-Acetyl-D-glucosamine 6-phosphate <=> D-Glucosamine 6-phosphate. N-Acetyl-D-glucosamine 6-phosphate + H2O <=> D-Glucosamine 6-phosphate + Acetate (R02059, EC 3.5.1.25). Catalysed by N-acetylglucosamine-6-phosphate deacetylase: lhv_0514.
* CDP-diacylglycerol <=> Phosphatidylglycerophosphate. CDP-diacylglycerol + sn-Glycerol 3-phosphate <=> CMP + Phosphatidylglycerophosphate (R01801, EC 2.7.8.5). Catalysed by CDP-diacylglycerol---glycerol-3-phosphate 3-phosphatidyltransferase: lhv_0712.
* Phosphatidylglycerophosphate <=> Phosphatidylglycerol. Phosphatidylglycerophosphate + H2O <=> Phosphatidylglycerol + Orthophosphate (R02029, EC 3.1.3.27). Catalysed by phosphatidylglycerophosphatase: lhv_1595.
* Cardiolipin <=> Phosphatidylglycerol. 2 Phosphatidylglycerol <=> Cardiolipin + Glycerol (R07390, EC 2.7.8.-). Catalysed by cardiolipin synthase A/B: lhv_0130, lhv_1325.
* D-Glucose 6-phosphate <=> D-Fructose 6-phosphate (R00771, EC 5.3.1.9). Catalysed by glucose-6-phosphate isomerase: lhv_0795.
* Lactosylceramide <=> Glucosylceramide. Lactosylceramide + H2O <=> Glucosylceramide + D-Galactose (R03355, EC 3.2.1.23). Catalysed by beta-galactosidase: lhv_1549, lhv_1550.
* Cys-Gly <=> Glycine + L-Cysteine. Cys-Gly + H2O <=> L-Cysteine + Glycine (R00899, EC 3.4.11.2). Catalysed by aminopeptidase N: lhv_1886.
* R-S-Cysteinylglycine <=> S-Substituted L-cysteine. R-S-Cysteinylglycine + H2O <=> S-Substituted L-cysteine + Glycine (R04951, EC 3.4.11.2). Catalysed by aminopeptidase N: lhv_1886.
* Glutathione disulfide <=> Glutathione. 2 Glutathione + NADP+ <=> Glutathione disulfide + NADPH + H+ (R00115, EC 1.8.1.7). Catalysed by glutathione reductase (NADPH): lhv_1217.
* Peptide <=> L-Proline. Peptide + H2O <=> L-Proline + Peptide (R00135, EC 3.4.11.5). Catalysed by proline iminopeptidase: lhv_0102, lhv_1759.
* L-Asparagine <=> L-Aspartate. ATP + L-Aspartate + Ammonia <=> AMP + Diphosphate + L-Asparagine (R00483, EC 6.3.1.1). Catalysed by aspartate--ammonia ligase: lhv_2034.
* L-Asparagine <=> L-Aspartate. L-Asparagine + H2O <=> L-Aspartate + Ammonia (R00485, EC 3.5.1.1). Catalysed by L-asparaginase: lhv_1777.
* L-Asparagine <=> L-Aspartate. ATP + L-Aspartate + L-Glutamine + H2O <=> AMP + Diphosphate + L-Asparagine + L-Glutamate (R00578, EC 6.3.5.4). Catalysed by asparagine synthase (glutamine-hydrolysing): lhv_0164.
* ITP <=> IMP. ITP + H2O <=> IMP + Diphosphate (R00720, EC 3.6.1.66). Catalysed by XTP/dITP diphosphohydrolase: lhv_0450, lhv_1133.
* P1,P4-Bis(5'-uridyl) tetraphosphate <=> UTP. P1,P4-Bis(5'-uridyl) tetraphosphate + H2O <=> UTP + UMP (R00969, EC 3.6.1.17). Catalysed by bis(5'-nucleosidyl)-tetraphosphatase: lhv_0501.
* D-Ribose <=> D-Ribose 5-phosphate. ATP + D-Ribose <=> ADP + D-Ribose 5-phosphate (R01051, EC 2.7.1.15). Catalysed by ribokinase: lhv_0611.
* ADP-ribose <=> D-Ribose 5-phosphate. ADP-ribose + H2O <=> AMP + D-Ribose 5-phosphate (R01054, EC 3.6.1.13, 3.6.1.-). Catalysed by ADP-ribose diphosphatase: lhv_0865.
* P1,P4-Bis(5'-guanosyl) tetraphosphate <=> GTP. P1,P4-Bis(5'-guanosyl) tetraphosphate + H2O <=> GTP + GMP (R01232, EC 3.6.1.17). Catalysed by bis(5'-nucleosidyl)-tetraphosphatase: lhv_0501.
* 2-Oxosuccinamate <=> Oxaloacetate. 2-Oxosuccinamate + H2O <=> Oxaloacetate + Ammonia (R00348, EC 3.5.1.3). Catalysed by omega-amidase: lhv_0568.
* Acyl-[acyl-carrier protein] <=> trans-2,3-Dehydroacyl-[acyl-carrier protein]. Acyl-[acyl-carrier protein] + NADP+ <=> trans-2,3-Dehydroacyl-[acyl-carrier protein] + NADPH + H+ (R01404, EC 1.3.1.10). Catalysed by enoyl-[acyl-carrier protein] reductase I: lhv_1922.
* Cob(I)alamin <=> Cobamide coenzyme. ATP + Cob(I)alamin <=> Triphosphate + Cobamide coenzyme (R01492, EC 2.5.1.17). Catalysed by cob(I)alamin adenosyltransferase: lhv_0039.
* Deoxycytidine <=> dCMP. dCMP + H2O <=> Deoxycytidine + Orthophosphate (R01664, EC 3.1.3.5). Catalysed by 5'-nucleotidase: lhv_1507.
* Nicotinamide-beta-riboside <=> Nicotinamide D-ribonucleotide. Nicotinamide D-ribonucleotide + H2O <=> Nicotinamide-beta-riboside + Orthophosphate (R02323, EC 3.1.3.5). Catalysed by 5'-nucleotidase: lhv_1507.
* Nicotinamide D-ribonucleotide <=> NAD+. ATP + Nicotinamide D-ribonucleotide <=> Diphosphate + NAD+ (R00137, EC 2.7.7.18). Catalysed by nicotinate-nucleotide adenylyltransferase: lhv_1593.
* Deoxycytidine <=> Deoxyuridine. Deoxycytidine + H2O <=> Deoxyuridine + Ammonia (R02485, EC 3.5.4.5). Catalysed by cytidine deaminase: lhv_1123.
* Deoxyuridine <=> dUMP. ATP + Deoxyuridine <=> ADP + dUMP (R02099, EC 2.7.1.21). Catalysed by thymidine kinase: lhv_0801.
* Deoxyuridine <=> dUMP. dUMP + H2O <=> Deoxyuridine + Orthophosphate (R02102, EC 3.1.3.5). Catalysed by 5'-nucleotidase: lhv_1507.
* beta-D-Fructose 6-phosphate <=> alpha-D-Glucose 6-phosphate. alpha-D-Glucose 6-phosphate <=> beta-D-Fructose 6-phosphate (R02740, EC 5.3.1.9). Catalysed by glucose-6-phosphate isomerase: lhv_0795.
* 2-Deoxy-D-ribose 5-phosphate <=> Deoxyribose. 2-Deoxy-D-ribose 5-phosphate + ADP <=> Deoxyribose + ATP (R02750, EC 2.7.1.15). Catalysed by ribokinase: lhv_0611.
* 3-Oxoacyl-[acyl-carrier protein] <=> (3R)-3-Hydroxyacyl-[acyl-carrier protein]. (3R)-3-Hydroxyacyl-[acyl-carrier protein] + NADP+ <=> 3-Oxoacyl-[acyl-carrier protein] + NADPH + H+ (R02767, EC 1.1.1.100). Catalysed by 3-oxoacyl-[acyl-carrier protein] reductase: lhv_0710, lhv_1929.
* (3R)-3-Hydroxyacyl-[acyl-carrier protein] <=> trans-2,3-Dehydroacyl-[acyl-carrier protein]. (3R)-3-Hydroxyacyl-[acyl-carrier protein] <=> trans-2,3-Dehydroacyl-[acyl-carrier protein] + H2O (R10208, EC 4.2.1.59). Catalysed by 3-hydroxyacyl-[acyl-carrier-protein] dehydratase: lhv_1926, lhv_1933.
* UDP-N-acetylmuramoyl-L-alanine <=> UDP-N-acetylmuramoyl-L-alanyl-D-glutamate. ATP + UDP-N-acetylmuramoyl-L-alanine + D-Glutamate <=> ADP + Orthophosphate + UDP-N-acetylmuramoyl-L-alanyl-D-glutamate (R02783, EC 6.3.2.9). Catalysed by UDP-N-acetylmuramoylalanine--D-glutamate ligase: lhv_0855.
* UDP-N-acetylmuramoyl-L-alanyl-gamma-D-glutamyl-L-lysine <=> UDPMurNAc(oyl-L-Ala-D-gamma-Glu-L-Lys-D-Ala-D-Ala). ATP + UDP-N-acetylmuramoyl-L-alanyl-gamma-D-glutamyl-L-lysine + D-Alanyl-D-alanine <=> ADP + Orthophosphate + UDPMurNAc(oyl-L-Ala-D-gamma-Glu-L-Lys-D-Ala-D-Ala) (R04573, EC 6.3.2.10). Catalysed by UDP-N-acetylmuramoyl-tripeptide--D-alanyl-D-alanine ligase: lhv_0282.
* UDPMurNAc(oyl-L-Ala-D-gamma-Glu-L-Lys-D-Ala-D-Ala) <=> MurAc(oyl-L-Ala-D-gamma-Glu-L-Lys-D-Ala-D-Ala)-diphospho-undecaprenol. UDPMurNAc(oyl-L-Ala-D-gamma-Glu-L-Lys-D-Ala-D-Ala) + di-trans,poly-cis-Undecaprenyl phosphate <=> UMP + MurAc(oyl-L-Ala-D-gamma-Glu-L-Lys-D-Ala-D-Ala)-diphospho-undecaprenol (R05629, EC 2.7.8.13). Catalysed by phospho-N-acetylmuramoyl-pentapeptide-transferase: lhv_0854.
* MurAc(oyl-L-Ala-D-gamma-Glu-L-Lys-D-Ala-D-Ala)-diphospho-undecaprenol <=> Undecaprenyl-diphospho-N-acetylmuramoyl-(N-acetylglucosamine)-L-alanyl-gamma-D-glutamyl-L-lysyl-D-alanyl-D-alanine. MurAc(oyl-L-Ala-D-gamma-Glu-L-Lys-D-Ala-D-Ala)-diphospho-undecaprenol + UDP-N-acetyl-alpha-D-glucosamine <=> Undecaprenyl-diphospho-N-acetylmuramoyl-(N-acetylglucosamine)-L-alanyl-gamma-D-glutamyl-L-lysyl-D-alanyl-D-alanine + UDP (R05662, EC 2.4.1.227). Catalysed by UDP-N-acetylglucosamine--N-acetylmuramyl-(pentapeptide) pyrophosphoryl-undecaprenol N-acetylglucosamine transferase: lhv_0856.
* Undecaprenyl-diphospho-N-acetylmuramoyl-(N-acetylglucosamine)-L-alanyl-gamma-D-glutamyl-L-lysyl-D-alanyl-D-alanine <=> Undecaprenyl-diphospho-N-acetylmuramoyl-(N-acetylglucosamine)-L-alanyl-D-isoglutaminyl-L-lysyl-D-alanyl-D-alanine. ATP + Undecaprenyl-diphospho-N-acetylmuramoyl-(N-acetylglucosamine)-L-alanyl-gamma-D-glutamyl-L-lysyl-D-alanyl-D-alanine + Ammonia <=> ADP + Orthophosphate + Undecaprenyl-diphospho-N-acetylmuramoyl-(N-acetylglucosamine)-L-alanyl-D-isoglutaminyl-L-lysyl-D-alanyl-D-alanine (R05030, EC 6.3.5.13). Catalysed by lipid II isoglutaminyl synthase (glutamine-hydrolysing): lhv_2021; lipid II isoglutaminyl synthase (glutamine-hydrolysing): lhv_0800.
* P1,P4-Bis(5'-xanthosyl) tetraphosphate <=> XTP. P1,P4-Bis(5'-xanthosyl) tetraphosphate + H2O <=> XTP + Xanthosine 5'-phosphate (R02805, EC 3.6.1.17). Catalysed by bis(5'-nucleosidyl)-tetraphosphatase: lhv_0501.
* XTP <=> Xanthosine 5'-phosphate. XTP + H2O <=> Xanthosine 5'-phosphate + Diphosphate (R02720, EC 3.6.1.66). Catalysed by XTP/dITP diphosphohydrolase: lhv_0450, lhv_1133.
* Pantetheine <=> Pantetheine 4'-phosphate. ATP + Pantetheine <=> ADP + Pantetheine 4'-phosphate (R02971, EC 2.7.1.33). Catalysed by type I pantothenate kinase: lhv_1766.
* 3-Mercaptolactate <=> Mercaptopyruvate. 3-Mercaptolactate + NAD+ <=> Mercaptopyruvate + NADH + H+ (R03104, EC 1.1.1.27). Catalysed by L-lactate dehydrogenase: lhv_0289, lhv_0978, lhv_1578.
* UDP-N-acetylmuramoyl-L-alanine <=> UDP-N-acetylmuramate. ATP + UDP-N-acetylmuramate + L-Alanine <=> ADP + Orthophosphate + UDP-N-acetylmuramoyl-L-alanine (R03193, EC 6.3.2.8). Catalysed by UDP-N-acetylmuramate--alanine ligase: lhv_1636.
* 2',3'-Cyclic AMP <=> 3'-AMP. 2',3'-Cyclic AMP + H2O <=> 3'-AMP (R03537, EC 3.1.4.16). Catalysed by 2',3'-cyclic-nucleotide 2'-phosphodiesterase / 3'-nucleotidase: lhv_1047.
* 3'-AMP <=> Adenosine. 3'-AMP + H2O <=> Adenosine + Orthophosphate (R01562, EC 3.1.3.6). Catalysed by 2',3'-cyclic-nucleotide 2'-phosphodiesterase / 3'-nucleotidase: lhv_1047.
* 2',3'-Cyclic UMP <=> 3'-UMP. 2',3'-Cyclic UMP + H2O <=> 3'-UMP (R03538, EC 3.1.4.16). Catalysed by 2',3'-cyclic-nucleotide 2'-phosphodiesterase / 3'-nucleotidase: lhv_1047.
* 3'-UMP <=> Uridine. 3'-UMP + H2O <=> Uridine + Orthophosphate (R01877, EC 3.1.3.6). Catalysed by 2',3'-cyclic-nucleotide 2'-phosphodiesterase / 3'-nucleotidase: lhv_1047.
* Carbamate <=> Carbamoyl phosphate. ATP + Carbamate <=> ADP + Carbamoyl phosphate (R01395, EC 6.3.5.5). Catalysed by carbamoyl-phosphate synthase large subunit: lhv_1256, lhv_1443; carbamoyl-phosphate synthase small subunit: lhv_1257, lhv_1444.
* L-Selenocysteine <=> L-Alanine + Hydrogen selenide. L-Selenocysteine + Reduced acceptor <=> Hydrogen selenide + L-Alanine + Acceptor (R03599, EC 4.4.1.16). Catalysed by cysteine desulfurase / selenocysteine lyase: lhv_0623.
* Glutaminyl-tRNA <=> L-Glutamyl-tRNA(Gln). Glutaminyl-tRNA + L-Glutamate + Orthophosphate + ADP <=> L-Glutamyl-tRNA(Gln) + L-Glutamine + ATP + H2O (R03905, EC 6.3.5.7). Catalysed by aspartyl-tRNA(Asn)/glutamyl-tRNA(Gln) amidotransferase subunit A: lhv_0554; aspartyl-tRNA(Asn)/glutamyl-tRNA(Gln) amidotransferase subunit B: lhv_0555; aspartyl-tRNA(Asn)/glutamyl-tRNA(Gln) amidotransferase subunit C: lhv_0553.
* L-Glutamyl-tRNA(Gln) <=> L-Glutamate. ATP + L-Glutamate + tRNA(Gln) <=> AMP + Diphosphate + L-Glutamyl-tRNA(Gln) (R03651, EC 6.1.1.24). Catalysed by nondiscriminating glutamyl-tRNA synthetase: lhv_0369.
* 2',3'-Cyclic CMP <=> 3'-CMP. 2',3'-Cyclic CMP + H2O <=> 3'-CMP (R03929, EC 3.1.4.16). Catalysed by 2',3'-cyclic-nucleotide 2'-phosphodiesterase / 3'-nucleotidase: lhv_1047.
* 3'-CMP <=> Cytidine. 3'-CMP + H2O <=> Cytidine + Orthophosphate (R02370, EC 3.1.3.6). Catalysed by 2',3'-cyclic-nucleotide 2'-phosphodiesterase / 3'-nucleotidase: lhv_1047.
* L-Selenocystathionine <=> Selenohomocysteine. L-Selenocystathionine + H2O <=> Selenohomocysteine + Ammonia + Pyruvate (R04941, EC 4.4.1.13). Catalysed by cysteine-S-conjugate beta-lyase: lhv_1904; cysteine-S-conjugate beta-lyase: lhv_0788.
* Selenohomocysteine <=> L-Selenomethionine. Selenohomocysteine + 5-Methyltetrahydropteroyltri-L-glutamate <=> L-Selenomethionine + Tetrahydropteroyltri-L-glutamate (R09365, EC 2.1.1.14). Catalysed by 5-methyltetrahydropteroyltriglutamate--homocysteine methyltransferase: lhv_1914.
* L-Selenomethionine <=> Selenomethionyl-tRNA(Met). ATP + L-Selenomethionine + tRNA(Met) <=> AMP + Diphosphate + Selenomethionyl-tRNA(Met) (R04773, EC 6.1.1.10). Catalysed by methionyl-tRNA synthetase: lhv_0229.
* 2',3'-Cyclic GMP <=> Guanosine 3'-phosphate. 2',3'-Cyclic GMP + H2O <=> Guanosine 3'-phosphate (R05135, EC 3.1.4.16). Catalysed by 2',3'-cyclic-nucleotide 2'-phosphodiesterase / 3'-nucleotidase: lhv_1047.
* Guanosine 3'-phosphate <=> Guanosine. Guanosine 3'-phosphate + H2O <=> Guanosine + Orthophosphate (R02148, EC 3.1.3.6). Catalysed by 2',3'-cyclic-nucleotide 2'-phosphodiesterase / 3'-nucleotidase: lhv_1047.
* scyllo-Inositol <=> 2,4,6/3,5-Pentahydroxycyclohexanone. scyllo-Inositol + NADP+ <=> 2,4,6/3,5-Pentahydroxycyclohexanone + NADPH + H+ (R09954, EC 1.1.1.-). Catalysed by scyllo-inositol 2-dehydrogenase (NADP+): lhv_0195.
* (S)-2-Aminobutanoate <=> 2-Oxobutanoate. (S)-2-Aminobutanoate + 2-Oxoglutarate <=> 2-Oxobutanoate + L-Glutamate (R10991, EC 2.6.1.42). Catalysed by branched-chain amino acid aminotransferase: lhv_1426.
* Acyl-[acyl-carrier protein] <=> Acyl phosphate. Acyl-[acyl-carrier protein] + Orthophosphate <=> Acyl phosphate + Acyl-carrier protein (R12240, EC 2.3.1.274). Catalysed by phosphate acyltransferase: lhv_1393.
* Acyl-[acyl-carrier protein] + Malonyl-[acyl-carrier protein] <=> 3-Oxoacyl-[acyl-carrier protein] + CO2 + Acyl-carrier protein (R02768, EC 2.3.1.179). Catalysed by 3-oxoacyl-[acyl-carrier-protein] synthase II: lhv_1928.

[Other genes on the map]
* lhv_1323: Cation-transporting ATPase [K01535; EC 7.1.2.1]
* lhv_0806: H+-transporting ATP synthase subunit A [K02108]
* lhv_0808: H+-transporting ATP synthase subunit b [K02109]
* lhv_0807: H+-transporting ATP synthase subunit c [K02110]
* lhv_0810: ATP synthase alpha subunit [K02111; EC 7.1.2.2, 7.2.2.1]
* lhv_0812: ATP synthase beta subunit [K02112; EC 7.1.2.2, 7.2.2.1]
* lhv_0809: ATP synthase delta subunit [K02113]
* lhv_0813: ATP synthase epsilon subunit [K02114]
* lhv_0811: ATP synthase gamma subunit [K02115]
* lhv_2077: Glucosamine-6-phosphate isomerase [K02564; EC 3.5.99.6]
* lhv_1801: putative glycosyltransferase [K02840; EC 2.4.1.-]
* lhv_0076: putative glucosyl transferase [K03279; EC 2.4.1.58]
* lhv_1267: Penicillin binding protein 1A [K05366; EC 2.4.99.28, 3.4.16.4]
* lhv_1706: D-alanyl-D-alanine carboxypeptidase [K07258; EC 3.4.16.4]
* lhv_0567: putative aspartate aminotransferase [K08969; EC 2.6.1.117]
* lhv_1667: Penicillin-binding protein [K12555; EC 2.4.99.28, 3.4.16.4]
* lhv_1570: Penicillin-binding protein [K21465]

The pathway described above: Metabolic pathways - Lactobacillus helveticus DPC 4571
KEGG pathway lhe01100

[Modules complete in this genome]
* Cysteine biosynthesis, serine => cysteine (M00021)
* Tetrahydrofolate biosynthesis, GTP => THF (M00126)
* Glycolysis, core module involving three-carbon compounds (M00002)
* PRPP biosynthesis, ribose-5P => PRPP (M00005)
* Pentose phosphate pathway, oxidative phase, glucose-6P => ribulose-5P (M00006)
* Lysine biosynthesis, acetyl-DAP pathway, aspartate => lysine (M00525)
* Coenzyme A biosynthesis, pantothenate => CoA (M00120)
* Galactose degradation, Leloir pathway, galactose => alpha-D-glucose-1P (M00632)
* UDP-Gal biosynthesis, Gal => UDP-Gal (M00554)
* F-type ATPase, prokaryotes and chloroplasts (M00157)
* Phosphate acetyltransferase-acetate kinase pathway, acetyl-CoA => acetate (M00579)
* Fatty acid biosynthesis, initiation (M00082)
* Fatty acid biosynthesis, elongation (M00083)
* UDP-GlcNAc biosynthesis, prokaryotes, Fru-6P => UDP-GlcNAc (M00909)
* UDP-MurNAc biosynthesis, Fru-6P => UDP-MurNAc (M00995)
* UDP-Galf biosynthesis, UDP-Glc => UDP-Galf (M01004)

[Related pathways]
* Glycolysis / Gluconeogenesis; Pentose phosphate pathway; Pentose and glucuronate interconversions; Fructose and mannose metabolism; Galactose metabolism; Fatty acid biosynthesis; Fatty acid degradation; Mycolic acid biosynthesis; Ubiquinone and other terpenoid-quinone biosynthesis; Oxidative phosphorylation; Arginine biosynthesis; Purine metabolism; Pyrimidine metabolism; Alanine, aspartate and glutamate metabolism; Glycine, serine and threonine metabolism; Monobactam biosynthesis; Cysteine and methionine metabolism; Valine, leucine and isoleucine degradation; Valine, leucine and isoleucine biosynthesis; Lysine biosynthesis; Lysine degradation; Arginine and proline metabolism; Benzoate degradation; Taurine and hypotaurine metabolism; Selenocompound metabolism; Cyanoamino acid metabolism; D-Amino acid metabolism; Glutathione metabolism; Starch and sucrose metabolism; Other glycan degradation; Amino sugar and nucleotide sugar metabolism; Lipopolysaccharide biosynthesis; O-Antigen nucleotide sugar biosynthesis; O-Antigen repeat unit biosynthesis; Exopolysaccharide biosynthesis; Peptidoglycan biosynthesis; Teichoic acid biosynthesis; Glycerolipid metabolism; Inositol phosphate metabolism; Glycerophospholipid metabolism; Pyruvate metabolism; Glyoxylate and dicarboxylate metabolism; Propanoate metabolism; Butanoate metabolism; One carbon pool by folate; Methane metabolism; Carbon fixation by Calvin cycle; Other carbon fixation pathways; Thiamine metabolism; Riboflavin metabolism; Vitamin B6 metabolism; Nicotinate and nicotinamide metabolism; Pantothenate and CoA biosynthesis; Biotin metabolism; Folate biosynthesis; Porphyrin metabolism; Terpenoid backbone biosynthesis; Nitrogen metabolism; Sulfur metabolism
